One subsystem of AGORA2 Staphylococcus aureus subsp aureus 21264, a genome-scale metabolic model of Staphylococcus aureus subsp aureus 21264, version 2.01: 4 reactions and 3 genes.

1. Aminobutyraldehyde Dehydrogenase, EC 1.2.1.-, 1.2.1.19, 1.2.1.3
   4-Aminobutanal + Water + Nicotinamide adenine dinucleotide → 4-Aminobutanoate + 2 proton + Nicotinamide adenine dinucleotide - reduced  (cytosol)
   Genes: SA21264_RS09725 or SA21264_RS10615

2. 4-Aminobutyraldehyde:nad[c]+ oxidoreductase, EC 1.2.1.3
   4-Aminobutanal + Water + Nicotinamide adenine dinucleotide phosphate ⇌ 4-Aminobutanoate + 2 proton + Nicotinamide adenine dinucleotide phosphate - reduced  (cytosol)
   Genes: SA21264_RS09725 or SA21264_RS10615

3. Aspartate 1-Decarboxylase, EC 4.1.1.11, 4.1.1.15
   L-aspartate + proton → beta-alanine + Carbon dioxide  (cytosol)
   Genes: 904746.3.479.peg

4. Beta-Aminopropion Aldehyde:NAD+ Oxidoreductase
   beta-Aminopropion aldehyde + Water + Nicotinamide adenine dinucleotide → beta-alanine + 2 proton + Nicotinamide adenine dinucleotide - reduced  (cytosol)
   Genes: SA21264_RS10615 or SA21264_RS09725

Genes: SA21264_RS09725, SA21264_RS10615, 904746.3.479.peg

Subsystem: Beta-alanine metabolism